pentose phosphate pathway (non-oxidative branch) in an organism or community that the file does not name
Subsystem of filtered-Reactions.tbl (DriesClose/Validation-PaRMMoSaHN), a genome-scale metabolic model of an organism or community that the file does not name. It holds 14 reactions and 3 genes.

- L-ribulose-5-phosphate ⇌ L-Xylulose 5-phosphate in the cytosol. Ribulose Phosphate 3 Epimerase (EC 5.1.3.1), encoded by KDHFCO_11400.
- ribose-5-phosphate ⇌ D-Ribulose5-phosphate in the cytosol. D-ribose-5-phosphate aldose-ketose-isomerase (EC 5.3.1.6), encoded by KDHFCO_13065.
- D-Ribulose5-phosphate ⇌ D-Xylulose5-phosphate in the cytosol. D-Ribulose-5-phosphate 3-epimerase (EC 5.1.3.1), encoded by KDHFCO_11400.
- D-fructose-6-phosphate + Glyceraldehyde3-phosphate ⇌ D-Xylulose5-phosphate + D-Erythrose4-phosphate in the cytosol. D-Fructose 6-phosphate:D-glyceraldehyde-3-phosphate glycolaldehyde transferase (EC 2.2.1.1), encoded by KDHFCO_04545.
- Glyceraldehyde3-phosphate + Sedoheptulose7-phosphate ⇌ ribose-5-phosphate + D-Xylulose5-phosphate in the cytosol. Sedoheptulose-7-phosphate:D-glyceraldehyde-3-phosphate glycolaldehyde transferase (EC 2.2.1.1), encoded by KDHFCO_04545.
- ribose-5-phosphate + Aminofructose 6-phosphate ⇌ Sedoheptulose7-phosphate + Iminoerythrose 4-phosphate in the cytosol. sedoheptulose-7-phosphate:D-glyceraldehyde-3-phosphate glycolaldehydetransferase (EC 2.2.1.1), encoded by KDHFCO_04545.
- Glyceraldehyde3-phosphate + Sedoheptulose7-phosphate ⇌ D-fructose-6-phosphate + D-Erythrose4-phosphate in the cytosol. sedoheptulose-7-phosphate:D-glyceraldehyde-3-phosphate glyceronetransferase (EC 2.2.1.2), no gene assigned.
- Glyceraldehyde3-phosphate + 6-O-phosphonato-beta-D-fructofuranose ⇌ D-Xylulose5-phosphate + D-Erythrose4-phosphate in the cytosol. beta-D-Fructose 6-phosphate:D-glyceraldehyde-3-phosphate glycolaldehyde transferase (EC 2.2.1.1), encoded by KDHFCO_04545.
- TPP + D-Xylulose5-phosphate ⇌ Glyceraldehyde3-phosphate + 2-(1,2-Dihydroxyethyl)-TPP in the cytosol. D-xylulose-5-phosphate:thiamin diphosphate glycolaldehydetransferase (EC 2.2.1.1), encoded by KDHFCO_04545.
- Glyceraldehyde3-phosphate + Sedoheptulose7-phosphate ⇌ D-Xylulose5-phosphate + alpha-D-Ribose 5-phosphate in the cytosol. Sedoheptulose-7-phosphate:D-glyceraldehyde-3-phosphate glycolaldehyde transferase (EC 2.2.1.1), encoded by KDHFCO_04545.
- alpha-D-Ribose 5-phosphate ⇌ D-Ribulose5-phosphate in the cytosol. D-ribose-5-phosphate aldose-ketose-isomerase (EC 5.3.1.6), encoded by KDHFCO_13065.
- Aminofructose 6-phosphate + alpha-D-Ribose 5-phosphate ⇌ Sedoheptulose7-phosphate + Iminoerythrose 4-phosphate in the cytosol. sedoheptulose-7-phosphate:D-glyceraldehyde-3-phosphate glycolaldehydetransferase (EC 2.2.1.1), encoded by KDHFCO_04545.
- TPP + Sedoheptulose7-phosphate ⇌ ribose-5-phosphate + 2-(1,2-Dihydroxyethyl)-TPP in the cytosol. D-Sedoheptulose-7-phosphate:thiamin diphosphate glycolaldehydetransferase (EC 2.2.1.1), encoded by KDHFCO_04545.
- TPP + Sedoheptulose7-phosphate ⇌ 2-(1,2-Dihydroxyethyl)-TPP + alpha-D-Ribose 5-phosphate in the cytosol. D-Sedoheptulose-7-phosphate:thiamin diphosphate glycolaldehydetransferase (EC 2.2.1.1), encoded by KDHFCO_04545.